Ribose Degradation (SMP0352788, PW358580)

Organism: Escherichia coli 536
Category: Metabolite Pathway / Metabolic
Propagated by homology from SMP0002114

Description
Escherichia coli can utilize the monosaccharide D-ribose as the sole source of carbon and energy for the cell. A high-affinity ABC transport system transports D-ribose into the cell as unphosphorylated beta-D-ribopyranose. Ribose pyranase converts between the furanose and pyranose forms of beta-D-ribose. D-ribofuranose converts between the alpha and beta anomers quickly and spontaneously. Ribokinase converts D-ribose to the pentose phosphate pathway intermediate, D-ribose 5-phosphate, which can enter the central metabolism pathways to meet the cells needs.

References
PMID 3011793, PMID 7686882, PMID 9278503, PMID 3011794, PMID 3086314, PMID 6313683